One subsystem of 1302.83 (emmamglass/PATHGENN), a genome-scale metabolic model of Streptococcus gordonii: 4 reactions and 7 genes.
The model file names no subsystems; reactions are grouped by the subsystem or pathway that their identifiers have in BiGG, VMH, KEGG or MetaCyc, so a group may be only a fragment of its pathway.
The model names genes by KEGG entries, such as ssa:SSA_1342. These are probably homologs, not this organism's own genes.

1. ATP:carbamate phosphotransferase, EC 2.7.2.2
   Carbamate + ATP ⇌ ADP + Carbamoylphosphate  (cytosol)
   Genes: ssa:SSA_1342 or haxi:HAALTHF_04080n or sgo:SGO_1591 or ssa:SSA_1341 or apak:AP3564_10055

2. ethylnitronate:oxygen 2-oxidoreductase (nitrite-forming), EC 1.13.12.16
   Ethylnitronate + O2 + H+ + FMNH2 ⇌ Nitrite + H2O + FMN + Acetaldehyde  (cytosol)
   Genes: abut:Ami103574_14870

3. ammonium-hydroxide:NADP+ oxidoreductase, EC 1.7.1.4
   3 NADH + 4 H+ + Nitrite → NH4OH + H2O + 3 NAD  (cytosol)
   Genes: pasa:BAOM_0512

4. reduced ferredoxin:dinitrogen oxidoreductase (ATP-hydrolysing), EC 1.18.6.1
   N2 + 16 H2O + 16 ATP + 8 Reducedferredoxin ⇌ 16 ADP + 16 Phosphate + 2 NH3 + 6 H+ + 8 Oxidizedferredoxin + H2  (cytosol)

Subsystem: Nitrogen metabolism